One subsystem of AGORA2 Escherichia coli ARS4 2123, a genome-scale metabolic model of Escherichia coli ARS4 2123, version 2.01: 16 reactions and 25 genes.

reaction | equation | compartment | EC | gene rule | PMID
3,4-Dihydroxy-2-butanone-4-phosphate synthase | D-ribulose 5-phosphate(2-) => 3,4-dihydroxy-2-butanone 4-phosphate + Formate + H+ | cytosol | 4.1.99.12 | 1005563.3.3411_6.peg | -
riboflavin synthase | 4-(1-D-Ribitylamino)-5-aminouracil + 3,4-dihydroxy-2-butanone 4-phosphate => 6,7-Dimethyl-8-(1-D-ribityl)lumazine + 2 H2O + phosphate | cytosol | 2.5.1.9 | 1005563.3.447_8.peg | -
riboflavin synthase | 2 6,7-Dimethyl-8-(1-D-ribityl)lumazine => 4-(1-D-Ribitylamino)-5-aminouracil + Riboflavin | cytosol | 2.5.1.9 | 1005563.3.1920_10.peg | -
CTP:riboflavin 5-phosphotransferase | CTP + Riboflavin <=> CDP + FMN + H+ | cytosol | - | WP_001346707.1 | -
Acid Phosphatase (FMN) | FMN + H2O => phosphate + Riboflavin | cytosol | 3.1.3.2 | WP_000114251.1 | -
Riboflavin Kinase | ATP + Riboflavin => ADP + FMN + H+ | cytosol | 2.7.1.26 | 1005563.3.59_17_19.peg | -
FMN Adenylyltransferase | ATP + FMN + H+ => FAD + Diphosphate | cytosol | 2.7.7.2 | 1005563.3.59_17_19.peg | -
FMN reductase | FMN + H+ + NADH => Reduced FMN + NAD+ | cytosol | 1.5.1.29 | WP_001179443.1 or ECARS42123_RS18155 or WP_001028095.1 | -
diaminohydroxyphosphoribosylaminopryrimidine deaminase (25drapp) | 2,5-Diamino-6-(ribosylamino)-4-(3H)-pyrimidinone 5-phosphate + H2O + H+ => 5-Amino-6-(5-phosphoribosylamino)uracil + Ammonium | cytosol | 3.5.4.26 | 1005563.3.446_2_5.peg | -
5-amino-6-(5-phosphoribosylamino)uracil reductase | 5-Amino-6-(5-phosphoribosylamino)uracil + H+ + NADPH => 5-Amino-6-(5-phosphoribitylamino)uracil + NADP+ | cytosol | 1.1.1.193 | 1005563.3.446_2_5.peg | -
pyrimidine phosphatase | 5-Amino-6-(5-phosphoribitylamino)uracil + H2O => 4-(1-D-Ribitylamino)-5-aminouracil + phosphate | cytosol | 3.1.3.- | WP_001298457.1 | -
Ferroxidase | 4 Fe2+ + 4 H+ + O2 => 4 Fe3+ + 2 H2O | cytosol | 1.16.3.1 | ECARS42123_RS19085 | -
GTP cyclohydrolase II | GTP + 3 H2O => 2,5-Diamino-6-hydroxy-4-(5-phosphoribosylamino)-pyrimidine + Formate + 2 H+ + Diphosphate | cytosol | 3.5.4.25 | 1005563.3.1488.peg | -
diaminohydroxyphosphoribosylaminopyrimidine deaminase | 2,5-Diamino-6-hydroxy-4-(5-phosphoribosylamino)-pyrimidine + H2O + H+ => 5-Amino-6-(5-phosphoribosylamino)uracil + Ammonium | cytosol | 3.5.4.26 | (ECARS42123_RS20815 and ECARS42123_RS20815) or (WP_072126749.1 or ECARS42123_RS08050) | -
GTP diphosphokinase | ATP + GTP => AMP + Guanosine 3-diphosphate 5-triphosphate + H+ | cytosol | 2.7.6.5 | ECARS42123_RS08455 or ECARS42123_RS04370 or WP_000226815.1 | -
5-Nucleotidase (dTMP) | H2O + NMN => phosphate + N-Ribosylnicotinamide | cytosol | 3.1.3.35, 3.1.3.5, 3.1.3.89 | (WP_001242500.1 or ECARS42123_RS02870 or ECARS42123_RS02875 or ECARS42123_RS20490 or ECARS42123_RS02860) or ECARS42123_RS02260 | -

Subsystem: Vitamin B2 metabolism